One subsystem of Gut microbiome atlas model msp_0578, a genome-scale metabolic model of [Clostridium] sp. CAG:269 (metagenomic species pangenome msp_0578): 10 reactions.
The model file names no subsystems; reactions are grouped by the subsystem or pathway that their identifiers have in BiGG, VMH, KEGG or MetaCyc, so a group may be only a fragment of its pathway.

- ATP + L-Aspartate + H+ <=> ADP + 4-Phospho-L-aspartate in the cytosol. ATP:L-aspartate 4-phosphotransferase (EC 2.7.2.4), no gene assigned.
- NADP + Phosphate + L-Aspartate4-semialdehyde <=> NADPH + 4-Phospho-L-aspartate in the cytosol. L-Aspartate-4-semialdehyde:NADP+ oxidoreductase (phosphorylating) (EC 1.2.1.11), no gene assigned.
- H2O + Cystathionine <=> NH3 + L-Cysteine + 2-Oxobutyrate in the cytosol. L-Cystathionine Lysteine-lyase (deaminating) (EC 4.4.1.1), no gene assigned.
- 2-Oxoglutarate + phosphoserine <=> L-Glutamate + 3-Phosphonooxypyruvate in the cytosol. 3-Phosphoserine:2-oxoglutarate aminotransferase (EC 2.6.1.52), no gene assigned.
- 2-Oxoglutarate + Glycine <=> L-Glutamate + Glyoxalate in the cytosol. Glycine:2-oxoglutarate aminotransferase (EC 2.6.1.4), no gene assigned.
- L-Allothreonine => Glycine + Acetaldehyde in the cytosol. L-Allothreonine acetaldehyde-lyase (EC 4.1.2.5), no gene assigned.
- Glycine + Acetaldehyde => L-Threonine in the cytosol. L-Threonine acetaldehyde-lyase (EC 4.1.2.5), no gene assigned.
- H2O + Glycine + 5-10-Methylenetetrahydrofolate <=> L-Serine + Tetrahydrofolate in the cytosol. 5,10-Methylenetetrahydrofolate:glycine hydroxymethyltransferase (EC 2.1.2.1), no gene assigned.
- L-Serine => NH3 + Pyruvate in the cytosol. L-serine ammonia-lyase (EC 4.2.1.13, 4.3.1.15, 4.3.1.17, 4.3.1.19), no gene assigned.
- L-Serine + Indoleglycerol phosphate => H2O + L-Tryptophan + Glyceraldehyde3-phosphate in the cytosol. L-Serine hydro-lyase (adding indoleglycerol-phosphate) (EC 4.2.1.20), no gene assigned.

Subsystem: Glycine, serine and threonine metabolism